NCI_H226 (SysBioChalmers/EnzymeConstrained_humanModels): Acylglycerides metabolism
Organism: Homo sapiens
20 reactions and 22 genes.

- chylomicron → chylomicron remnant + 77243 TAG-chylomicron pool in the extracellular. HMR_0001 (EC 3.1.1.34, 3.1.1.23), encoded by MGLL or ABHD12 or SDC1 or HSPG2 or ABHD6 or GPIHBP1. PMID 3942763, 1279089, 5057882, 8728311, 16200213.
- 1,2-diacylglycerol-chylomicron pool + H2O → 1-acylglycerol-chylomicron pool + fatty acid-chylomicron pool in the extracellular. Triacylglycerol Lipase (EC 3.1.1.3), encoded by PNPLA4 or DAGLA or DAGLB or PNPLA2 or PNLIPRP2.
- 1-acylglycerol-chylomicron pool + H2O → fatty acid-LD-TG1 pool + glycerol in the cytosol. HMR_0005 (EC 3.1.1.23), encoded by MGLL or ABHD12 or ABHD6.
- FAD + sn-glycerol-3-phosphate → DHAP + FADH2 in the mitochondria. HMR_0449 (EC 1.1.5.3), encoded by GPD2. PMID 7821823, 8687421, 8163052.
- 1,2-diacylglycerol-LD-PI pool + H2O → 1-acylglycerol-LD-PI pool + fatty acid-LD-PI pool in the cytosol. HMR_0668 (EC 3.1.1.3), encoded by PNPLA4 or DAGLA or DAGLB or PNPLA2 or PNLIPRP2. PMID 11812220, 15224187.
- 1-acylglycerol-LD-PI pool + H2O → fatty acid-LD-PI pool + glycerol in the cytosol. HMR_0683 (EC 3.1.1.23), encoded by MGLL or ABHD12 or ABHD6. PMID 15272052, 8526865, 889853, 9341166.
- 1,2-diacylglycerol-LD-PC pool + H2O → 1-acylglycerol-LD-PC pool + fatty acid-LD-PC pool in the cytosol. HMR_0669 (EC 3.1.1.3), encoded by PNPLA4 or DAGLA or DAGLB or PNPLA2 or PNLIPRP2. PMID 11812220, 15224187.
- 1-acylglycerol-LD-PC pool + H2O → fatty acid-LD-PC pool + glycerol in the cytosol. HMR_0680 (EC 3.1.1.23), encoded by MGLL or ABHD12 or ABHD6. PMID 15272052, 8526865, 889853, 9341166.
- 1,2-diacylglycerol-LD-PE pool + H2O → 1-acylglycerol-LD-PE pool + fatty acid-LD-PE pool in the cytosol. HMR_0670 (EC 3.1.1.3), encoded by PNPLA4 or DAGLA or DAGLB or PNPLA2 or PNLIPRP2. PMID 11812220, 15224187.
- 1-acylglycerol-LD-PE pool + H2O → fatty acid-LD-PE pool + glycerol in the cytosol. HMR_0681 (EC 3.1.1.23), encoded by MGLL or ABHD12 or ABHD6. PMID 15272052, 8526865, 889853, 9341166.
- 1,2-diacylglycerol-LD-PS pool + H2O → 1-acylglycerol-LD-PS pool + fatty acid-LD-PS pool in the cytosol. HMR_0671 (EC 3.1.1.3), encoded by PNPLA4 or DAGLA or DAGLB or PNPLA2 or PNLIPRP2. PMID 11812220, 15224187.
- 1-acylglycerol-LD-PS pool + H2O → fatty acid-LD-PS pool + glycerol in the cytosol. HMR_0682 (EC 3.1.1.23), encoded by MGLL or ABHD12 or ABHD6. PMID 15272052, 8526865, 889853, 9341166.
- 1,2-diacylglycerol-LD-SM pool + H2O → 1-acylglycerol-LD-SM pool + fatty acid-LD-SM pool in the cytosol. Triacylglycerol Lipase (EC 3.1.1.3), encoded by PNPLA4 or DAGLA or DAGLB or PNPLA2 or PNLIPRP2. PMID 11812220, 15224187.
- 1-acylglycerol-LD-SM pool + H2O → fatty acid-LD-SM pool + glycerol in the cytosol. HMR_0684 (EC 3.1.1.23), encoded by MGLL or ABHD12 or ABHD6. PMID 15272052, 8526865, 889853, 9341166.
- acyl-CoA-LD-TG2 pool + DHAP → acylglycerone-phosphate + CoA in the cytosol. HMR_7588 (EC 2.3.1.42), encoded by GNPAT.
- 1,2-diacylglycerol-LD-TAG pool + ATP → ADP + H+ + phosphatidate-LD-TAG pool in the cytosol. HMR_0604 (EC 2.7.1.107), encoded by DGKG or DGKA or DGKD or DGKH or DGKQ or DGKZ or DGKE or DGKK.
- 1,2-diacylglycerol-LD-TAG pool + acyl-CoA-LD-TG3 pool → CoA + TAG-LD pool in the cytosol. HMR_0605 (EC 2.3.1.20, 2.3.1.22), encoded by DGAT1. PMID 9789033.
- H2O + TAG-LD pool → 1,2-diacylglycerol-LD-TAG pool + fatty acid-LD-TG3 pool in the cytosol. HMR_0665 (EC 3.1.1.3), encoded by PNPLA4 or DAGLA or DAGLB or PNPLA2 or PNLIPRP2. PMID 11812220, 15224187.
- 1,2-diacylglycerol-LD-TAG pool + H2O → 1-acylglycerol-LD-TG1 pool + fatty acid-LD-TG2 pool in the cytosol. HMR_0667 (EC 3.1.1.3), encoded by PNPLA4 or DAGLA or DAGLB or PNPLA2 or PNLIPRP2. PMID 11812220, 15224187.
- 1-acylglycerol-LD-TG1 pool + H2O → fatty acid-LD-TG1 pool + glycerol in the cytosol. HMR_0679 (EC 3.1.1.23), encoded by MGLL or ABHD12 or ABHD6. PMID 15272052, 8526865, 889853, 9341166.